Inositol phosphate metabolism in Butyricicoccus pullicaecorum 1.2
Subsystem of AGORA 1.03 Butyricicoccus pullicaecorum 1.2, a genome-scale metabolic model of Butyricicoccus pullicaecorum 1.2. It holds 9 reactions and 9 genes.

- H2O + 1D-myo-inositol 1-phosphate(2-) → myo-inositol + phosphate in the cytosol. Myo-Inositol 1-Phosphatase (EC 3.1.3.25), encoded by g.31101.CDS.2986.
- myo-inositol + NAD+ → 2-Inosose + H+ + NADH in the cytosol. inositol 2 dehydrogenase (EC 1.1.1.18), encoded by g.31101.CDS.2101 or g.31101.CDS.1167 or g.31101.CDS.2614 or g.31101.CDS.974.
- 2-Inosose → D-2,3-Diketo 4-deoxy-epi-inositol + H2O in the cytosol. 2-Inosose dehydratase (EC 4.2.1.44), encoded by g.31101.CDS.1064.
- D-2,3-Diketo 4-deoxy-epi-inositol + H2O → 2-deoxy-5-keto-D-gluconic acid + H+ in the cytosol. D-2,3-Diketo 4-deoxy-epi-inositol dehydratase (EC 3.7.1), encoded by g.31101.CDS.1623.
- 5-Deoxy glucuronic acid ⇌ 2-deoxy-5-keto-D-gluconic acid in the cytosol. 5-deoxy-glucuronate isomerase (EC 5.3.1.-), encoded by g.31101.CDS.2081 or g.31101.CDS.1187.
- ATP + 2-deoxy-5-keto-D-gluconic acid → ADP + 6-phosphonato-5-dehydro-2-deoxy-D-gluconate(3-) + H+ in the cytosol. 2-Deoxy-5-Keto-D-gluconate kinase (EC 2.7.1.92), encoded by unknown gene and (g.31101.CDS.2081 or g.31101.CDS.1187).
- D-2,3-Diketo 4-deoxy-epi-inositol + H2O → 5-Deoxy glucuronic acid + H+ in the cytosol. D-2,3-Dikety 4-deoxy-epi-inisitol dehydratase, encoded by g.31101.CDS.1623.
- H2O + 1D-myo-inositol 3-phosphate(2-) → myo-inositol + phosphate in the cytosol. Myo-Inositol 3-Phosphatase (EC 3.1.3.25), encoded by g.31101.CDS.2986.
- H2O + 1D-myo-inositol 4-phosphate(2-) → myo-inositol + phosphate in the cytosol. Myo-Inositol 4-Phosphatase (EC 3.1.3.25), encoded by g.31101.CDS.2986.